Cardiolipin Biosynthesis CL(22:5(4Z,7Z,10Z,13Z,16Z)/22:6(4Z,7Z,10Z,13Z,16Z,19Z)/20:2(11Z,14Z)/18:4(6Z,9Z,12Z,15Z)) (SMP0287627)

Organism: Homo sapiens
Category: Metabolite Pathway / Metabolic

Summary:
Cardiolipin (CL) is an important component of the inner mitochondrial membrane where it constitutes about 20% of the total lipid composition. It is essential for the optimal function of numerous enzymes that are involved in mitochondrial energy metabolism (Wikipedia). Cardiolipin biosynthesis occurs mainly in the mitochondria, but there also exists an alternative synthesis route for CDP-diacylglycerol that takes place in the endoplasmic reticulum. This second route may supplement this pathway. All membrane-localized enzymes are coloured dark green in the image. First, dihydroxyacetone phosphate (or glycerone phosphate) from glycolysis is used by the cytosolic enzyme glycerol-3-phosphate dehydrogenase [NAD(+)] to synthesize sn-glycerol 3-phosphate. Second, the mitochondrial outer membrane enzyme glycerol-3-phosphate acyltransferase esterifies an acyl-group to the sn-1 position of sn-glycerol 3-phosphate to form 1-acyl-sn-glycerol 3-phosphate (lysophosphatidic acid or LPA). Third, the enzyme 1-acyl-sn-glycerol-3-phosphate acyltransferase converts LPA into phosphatidic acid (PA or 1,2-diacyl-sn-glycerol 3-phosphate) by esterifying an acyl-group to the sn-2 position of the glycerol backbone. PA is then transferred to the inner mitochondrial membrane to continue cardiolipin synthesis. Fourth, magnesium-dependent phosphatidate cytidylyltransferase catalyzes the conversion of PA into CDP-diacylglycerol. Fifth, CDP-diacylglycerol--glycerol-3-phosphate 3-phosphatidyltransferase synthesizes phosphatidylglycerophosphate (PGP). Sixth, phosphatidylglycerophosphatase and protein-tyrosine phosphatase dephosphorylates PGP to form phosphatidylglycerol (PG). Last, cardiolipin synthase catalyzes the synthesis of cardiolipin by transferring a phosphatidyl group from a second CDP-diacylglycerol to PG. It requires a divalent metal cation cofactor.

Proteins:
Glycerol-3-phosphate dehydrogenase [NAD(+)], cytoplasmic (GPD1, P21695); 1-Acyl-sn-glycerol-3-phosphate acyltransferase epsilon (AGPAT5, Q9NUQ2); Phosphatidate cytidylyltransferase 2 (CDS2, O95674); CDP-diacylglycerol--glycerol-3-phosphate 3-phosphatidyltransferase, mitochondrial (PGS1, Q32NB8); Phosphatidylglycerophosphatase and protein-tyrosine phosphatase 1 (PTPMT1, Q8WUK0); Cardiolipin synthase (CRLS1, Q9UJA2); Glycerol-3-phosphate acyltransferase

Genes in the diagram:
GPAM

Metabolites:
CDP-DG(22:5(4Z,7Z,10Z,13Z,16Z)/22:6(4Z,7Z,10Z,13Z,16Z,19Z)); Coenzyme A; Cytidine monophosphate; Cytidine triphosphate; Dihydroxyacetone phosphate; Docosahexaenoyl-CoA; Glycerol 3-phosphate; Hydrogen Ion; LysoPA(22:5(4Z,7Z,10Z,13Z,16Z)/0:0); NAD; NADH; Osbondoyl-CoA; PA(22:5(4Z,7Z,10Z,13Z,16Z)/22:6(4Z,7Z,10Z,13Z,16Z,19Z)); PG(16:0/16:0); PGP(22:5(4Z,7Z,10Z,13Z,16Z)/22:6(4Z,7Z,10Z,13Z,16Z,19Z)); Phosphate; Pyrophosphate; Water

Reactions among these elements:
1. Dihydroxyacetone phosphate + NADH => Glycerol 3-phosphate + NAD; catalyst: Glycerol-3-phosphate dehydrogenase [NAD(+)], cytoplasmic (GPD1)
2. Osbondoyl-CoA + Glycerol 3-phosphate => Coenzyme A + LysoPA(22:5(4Z,7Z,10Z,13Z,16Z)/0:0); catalyst: Glycerol-3-phosphate acyltransferase (GPAM)
3. LysoPA(22:5(4Z,7Z,10Z,13Z,16Z)/0:0) + Docosahexaenoyl-CoA => PA(22:5(4Z,7Z,10Z,13Z,16Z)/22:6(4Z,7Z,10Z,13Z,16Z,19Z)) + Coenzyme A; catalyst: 1-Acyl-sn-glycerol-3-phosphate acyltransferase epsilon (AGPAT5)
4. Cytidine triphosphate + PA(22:5(4Z,7Z,10Z,13Z,16Z)/22:6(4Z,7Z,10Z,13Z,16Z,19Z)) => Pyrophosphate + CDP-DG(22:5(4Z,7Z,10Z,13Z,16Z)/22:6(4Z,7Z,10Z,13Z,16Z,19Z)); catalyst: Phosphatidate cytidylyltransferase 2 (CDS2)
5. CDP-DG(22:5(4Z,7Z,10Z,13Z,16Z)/22:6(4Z,7Z,10Z,13Z,16Z,19Z)) + Glycerol 3-phosphate => PGP(22:5(4Z,7Z,10Z,13Z,16Z)/22:6(4Z,7Z,10Z,13Z,16Z,19Z)) + Cytidine monophosphate; catalyst: CDP-diacylglycerol--glycerol-3-phosphate 3-phosphatidyltransferase, mitochondrial (PGS1)

References:
PMID 16678169, PMID 21173190, PMID 22409430, PMID 16460752, PMID 24549054, PMID 7772607, PMID 14702039, PMID 17974005